Prevotella_9 (cgj-tang/MAMBO_MCMC_run): Pentose and glucuronate interconversions
Organism: an organism or community that the file does not name
4 reactions and 3 genes.
The model file names no subsystems; reactions are grouped by the subsystem or pathway that their identifiers have in BiGG, VMH, KEGG or MetaCyc, so a group may be only a fragment of its pathway.

- ATP + L-Ribulose <=> ADP + L-ribulose-5-phosphate in the cytosol_0. ATP:L-ribulose 5-phosphotransferase (EC 2.7.1.16), encoded by kb|g.2934.peg.1163.
- ATP + D-Ribulose <=> ADP + D-Ribulose5-phosphate in the cytosol_0. ATP:D-ribulose 5-phosphotransferase (EC 2.7.1.16, 2.7.1.47), encoded by kb|g.2934.peg.1163.
- NADP + L-Lyxitol <=> NADPH + H+ + L-Arabinose in the cytosol_0. L-Arabitol:NADP+ 1-oxidoreductase (EC 1.1.1.21), encoded by kb|g.2934.peg.179.
- H2O + 2 NAD + UDP-glucose <=> 2 NADH + 3 H+ + UDPglucuronate in the cytosol_0. UDPglucose:NAD+ oxidoreductase (EC 1.1.1.22), encoded by kb|g.2934.peg.130.

Genes: kb|g.2934.peg.1163, kb|g.2934.peg.179, kb|g.2934.peg.130